Path2Models BMID000000141293: One carbon pool by folate
Organism: Ureaplasma parvum serovar 3 (strain ATCC 700970)
13 reactions and 4 genes.
The model assigns no subsystems; reactions are grouped by the KEGG pathway of their KEGG reaction, so a group may be only a fragment of its pathway. Arrows are two-way because the pipeline did not curate directions.

- H(+) + NADPH + folate <=> dihydrofolate(2-) + NADP(+) in the intracellular. dihydrofolate:NADP+ oxidoreductase (EC 1.5.1.3), encoded by UU114.
- H(+) + NADH(2-) + dihydrofolate(2-) <=> (6S)-5,6,7,8-tetrahydrofolate + NAD(+) in the intracellular. 5,6,7,8-tetrahydrofolate:NAD+ oxidoreductase (EC 1.5.1.3), encoded by UU114.
- H(+) + NADH(2-) + folate <=> dihydrofolate(2-) + NAD(+) in the intracellular. dihydrofolate:NAD+ oxidoreductase (EC 1.5.1.3), encoded by UU114.
- H(+) + dihydrofolate(2-) + NADPH <=> NADP(+) + (6S)-5,6,7,8-tetrahydrofolate in the intracellular. 5,6,7,8-tetrahydrofolate:NADP+ oxidoreductase (EC 1.5.1.3), encoded by UU114.
- (6R)-5,10-methylenetetrahydrofolate + NADP(+) <=> (6R)-5,10-methenyltetrahydrofolate + NADPH in the intracellular. 5,10-methylenetetrahydrofolate:NADP+ oxidoreductase (EC 1.5.1.5), encoded by UU337.
- H2O + (6R)-5,10-methenyltetrahydrofolate <=> H(+) + 10-formyltetrahydrofolate(2-) in the intracellular. 5,10-Methenyltetrahydrofolate 5-hydrolase (decyclizing) (EC 3.5.4.9, 6.3.4.3), encoded by UU337.
- (6S)-5,6,7,8-tetrahydrofolate + N-formylmethionyl-tRNA(fMet) <=> 10-formyltetrahydrofolate(2-) + Met-tRNA(Met) in the intracellular. 10-Formyltetrahydrofolate:L-methionyl-tRNA N-formyltransferase (EC 2.1.2.9), encoded by UU463.
- ATP + formate + (6S)-5,6,7,8-tetrahydrofolate <=> 10-formyltetrahydrofolate(2-) + ADP + phosphate in the intracellular. Formate:tetrahydrofolate ligase (ADP-forming) (EC 3.5.4.9, 6.3.4.3), encoded by UU221.
- H(+) + N(2)-formyl-N(1)-(5-phospho-D-ribosyl)glycinamide(2-) + (6S)-5,6,7,8-tetrahydrofolate <=> 10-formyltetrahydrofolate(2-) + N(1)-(5-phospho-D-ribosyl)glycinamide(1-) in the intracellular. 10-Formyltetrahydrofolate:5'-phosphoribosylglycinamide formyltransferase (EC 2.1.2.2), encoded by UU221.
- 10-formyltetrahydrofolate(2-) + 5-amino-1-(5-phospho-D-ribosyl)imidazole-4-carboxamide(2-) <=> 5-formamido-1-(5-phospho-D-ribosyl)imidazole-4-carboxamide(2-) + (6S)-5,6,7,8-tetrahydrofolate in the intracellular. 10-Formyltetrahydrofolate:5'-phosphoribosyl-5-amino-4-imidazolecarboxamide formyltransferase (EC 2.1.2.3), encoded by UU221.
- 2 H(+) + 2 NADH(2-) + folate <=> (6S)-5,6,7,8-tetrahydrofolate + 2 NAD(+) in the intracellular. 5,6,7,8-tetrahydrofolate:NAD+ oxidoreductase (EC 1.5.1.3), encoded by UU114.
- (6R)-5,10-methylenetetrahydrofolate + NAD(+) <=> NADH(2-) + (6R)-5,10-methenyltetrahydrofolate in the intracellular. 5,10-methylenetetrahydrofolate:NAD+ oxidoreductase (EC 1.5.1.15, 1.5.1.5), encoded by UU337.
- 2 H(+) + 2 NADPH + folate <=> 2 NADP(+) + (6S)-5,6,7,8-tetrahydrofolate in the intracellular. 5,6,7,8-tetrahydrofolate:NADP+ oxidoreductase (EC 1.5.1.3), encoded by UU114.